AGORA2 Klebsiella pneumoniae PR04: ROS detoxification
Organism: Klebsiella pneumoniae PR04
3 reactions and 6 genes.
Reactions are grouped by the subsystem they have in other AGORA2 strains.

1. Superoxide Dismutase, EC 1.15.1.1
   2 proton + 2 superoxide => Hydrogen peroxide + O2  (cytoplasm)
   Genes: G421_RS17815 or G421_RS15945 or G421_RS15895

2. hydrogen peroxide reductase (thioredoxin), EC 1.11.1.7
   Hydrogen peroxide + Reduced thioredoxin => 2 Water + Oxidized thioredoxin  (cytoplasm)
   Genes: G421_RS20060

3. Hydrogen-Peroxide:Hydrogen-Peroxide Oxidoreductase Ec:1.11.1.6
   2 Hydrogen peroxide => 2 Water + O2  (cytoplasm)
   Genes: G421_RS10740 or WP_038807848.1 or WP_038807848.1 or G421_RS10740

Genes: G421_RS17815, G421_RS15945, G421_RS15895, G421_RS20060, G421_RS10740, WP_038807848.1